Benzoxazinoid biosynthesis in Neisseria lactamica (strain 020-06)
Subsystem of Path2Models BMID000000141558, a genome-scale metabolic model of Neisseria lactamica (strain 020-06). It holds 1 reaction and 3 genes.
The model assigns no subsystems; reactions are grouped by the KEGG pathway of their KEGG reaction, so a group may be only a fragment of its pathway. Arrows are two-way because the pipeline did not curate directions.

reaction | equation | compartment | EC | gene rule | PMID
MNXR5141_i: (1S,2R)-1-C-(indol-3-yl)glycerol 3-phosphate D-glyceraldehyde-3-phosphate-lyase | indole + D-glyceraldehyde 3-phosphate <=> (1S,2R)-1-C-(indol-3-yl)glycerol 3-phosphate(2-) | intracellular | 4.1.2.8, 4.2.1.20 | NLA_15640 or MetaCyc_GJ91_1591_MONOMER or MetaCyc_GJ91_1562_MONOMER | -

Genes: NLA_15640, MetaCyc_GJ91_1591_MONOMER, MetaCyc_GJ91_1562_MONOMER